SRR9220463.asm1 (Gibbons-Lab/2021_microbiome_course_data): Folate Metabolism
Organism: an organism or community that the file does not name
17 reactions and 22 genes.
The model file names no subsystems; reactions are grouped by the subsystem or pathway that their identifiers have in BiGG, VMH, KEGG or MetaCyc, so a group may be only a fragment of its pathway.

1. Alkaline phosphatase  Dihydroneopterin, EC 3.1.3.1
   2-Amino-4-hydroxy-6-(erythro-1,2,3-trihydroxypropyl)dihydropteridine triphosphate + 3 H2O => Dihydroneopterin + 2 H+ + 3 Phosphate  (cytosol)
   Genes: k141_167_33 or k141_32_130

2. Folate reductase, EC 1.5.1.3
   Folate + NADPH + H+ => 7,8-Dihydrofolate + NADP+  (cytosol)
   Genes: k141_159_215

3. Glycolaldehyde dehydrogenase, EC 1.2.1.21
   Glycolaldehyde + H2O + NAD+ => Glycolate + 2 H+ + NADH  (cytosol)
   Genes: k141_158_29 or k141_159_113 or k141_186_54 or k141_209_44 or k141_42_106 or k141_42_49

4. 2-amino-4-hydroxy-6-hydroxymethyldihydropteridine diphosphokinase
   2 Amino 4 hydroxy 6 hydroxymethyl 7 8 dihydropteridine + ATP => 2 Amino 4 hydroxy 6 hydroxymethyl 7 8 dihydropteridine diphosphate + AMP + H+  (cytosol)
   Genes: k141_148_160 or k141_159_305

5. Dihydropteroate synthase, EC 2.5.1.15
   2 Amino 4 hydroxy 6 hydroxymethyl 7 8 dihydropteridine diphosphate + 4-Aminobenzoate => Dihydropteroate + Diphosphate  (cytosol)
   Genes: k141_148_160

6. Aminomethyltransferase, EC 2.1.2.10
   5-Formyltetrahydrofolate + H+ => H2O + 5,10-Methenyltetrahydrofolate  (cytosol)
   Genes: k141_254_75 or k141_254_81

7. Methenyltetrahydrofolate cyclohydrolase, EC 1.5.1.15, 3.5.4.9
   H2O + 5,10-Methenyltetrahydrofolate <=> 10-Formyltetrahydrofolate + H+  (cytosol)
   Genes: k141_109_18

8. Formyltetrahydrofolate deformylase, EC 3.5.1.10
   10-Formyltetrahydrofolate + H2O => Formate + H+ + 5,6,7,8-Tetrahydrofolate  (cytosol)
   Genes: k141_65_5

9. Formate-tetrahydrofolate ligase, EC 6.3.4.3
   ATP + Formate + 5,6,7,8-Tetrahydrofolate => 10-Formyltetrahydrofolate + ADP + Phosphate  (cytosol)
   Genes: k141_109_18

10. Glycine Cleavage System, EC 1.4.4.2, 1.8.1.4, 2.1.2.10
   Glycine + NAD+ + 5,6,7,8-Tetrahydrofolate => CO2 + 5,10-Methylenetetrahydrofolate + NADH + Ammonium  (cytosol)
   Genes: k141_254_82 or (k141_159_279 and k141_254_81 and k141_254_82 and k141_254_83)

11. Methylenetetrahydrofolate dehydrogenase (NADP), EC 1.5.1.5
   5,10-Methylenetetrahydrofolate + NADP+ <=> 5,10-Methenyltetrahydrofolate + NADPH  (cytosol)
   Genes: k141_109_18

12. Methenyltetrahydrofolate cyclohydrolase, EC 1.5.1.15, 3.5.4.9
   H2O + 5,10-Methenyltetrahydrofolate => 10-Formyltetrahydrofolate + H+  (cytosol)
   Genes: k141_109_18

13. Tetrahydrofolate aminomethyltransferase, EC 2.1.2.10
   H2O + 5,10-Methenyltetrahydrofolate => 5-Formyltetrahydrofolate + H+  (cytosol)
   Genes: k141_1_103

14. 5 formethyltetrahydrofolate cyclo ligase, EC 6.3.3.2
   5-Formyltetrahydrofolate + ATP => ADP + 5,10-Methenyltetrahydrofolate + Phosphate  (cytosol)
   Genes: k141_254_75

15. Methylenetetrahydrofolate dehydrogenase  NAD, EC 1.5.1.15
   5,10-Methylenetetrahydrofolate + NAD+ => 5,10-Methenyltetrahydrofolate + NADH  (cytosol)
   Genes: k141_109_18 or k141_215_16

16. 5,10-methylenetetrahydrofolate reductase (NADH), EC 1.5.1.20
   2 H+ + 5,10-Methylenetetrahydrofolate + NADH => 5-Methyltetrahydrofolate + NAD+  (cytosol)
   Genes: k141_130_112

17. 5 10 methylenetetrahydrofolatereductase  NADPH, EC 1.5.1.20
   2 H+ + 5,10-Methylenetetrahydrofolate + NADPH => 5-Methyltetrahydrofolate + NADP+  (cytosol)
   Genes: k141_130_112 or k141_215_8